A KEGG organism pathway
Organism: Acinetobacter sp. C32I
The steps and any description are KEGG's general ones. This genome's genes are matched to them by orthology.
Only part of this genome's gene assignments is listed here.

Reactions:
  Enzyme N6-(dihydrolipoyl)lysine => Enzyme N6-(lipoyl)lysine. Enzyme N6-(dihydrolipoyl)lysine + NAD+ <=> Enzyme N6-(lipoyl)lysine + NADH + H+ (R07618, EC 1.8.1.4). Catalysed by dihydrolipoyl dehydrogenase: lpdA (NDN13_18770).
  2-Methylacetoacetyl-CoA => Propanoyl-CoA + Acetyl-CoA. Propanoyl-CoA + Acetyl-CoA <=> CoA + 2-Methylacetoacetyl-CoA (R00927, EC 2.3.1.16). Catalysed by acetyl-CoA acyltransferase: fadA (NDN13_16130).
  Acetyl-CoA <=> Acetoacetyl-CoA. 2 Acetyl-CoA <=> CoA + Acetoacetyl-CoA (R00238, EC 2.3.1.16). Catalysed by acetyl-CoA acyltransferase: fadA.
  (S)-3-Hydroxyisobutyrate <=> (S)-Methylmalonate semialdehyde. (S)-3-Hydroxyisobutyrate + NAD+ <=> (S)-Methylmalonate semialdehyde + NADH + H+ (R05066, EC 1.1.1.31). Catalysed by 3-hydroxyisobutyrate dehydrogenase: mmsB (NDN13_15100).

Name of this pathway: Valine, leucine and isoleucine degradation - Acinetobacter sp. C32I
KEGG pathway accx00280
Class: Metabolism > Amino acid metabolism
